One subsystem of Mada85 (Talon-Jost/SynCom), a genome-scale metabolic model of an organism or community that the file does not name: 65 reactions and 7 genes.

- CoA + 3-Oxoadipyl-CoA → Acetyl-CoA + Succinyl-CoA in the cytosol. Succinyl-CoA:acetyl-CoA C-acyltransferase (EC 2.3.1.9, 2.3.1.16), encoded by gnl_DSMZ_unitig_0_quiver_consensus_1499749_1501008 or gnl_DSMZ_unitig_0_quiver_consensus_2292460_2293506.
- Acetyl-CoA + Propionyl-CoA ⇌ CoA + 2-Methylacetoacetyl-CoA in the cytosol. acetyl-CoA:propanoyl-CoA 2-C-acetyltransferase (EC 2.3.1.9, 2.3.1.16), encoded by gnl_DSMZ_unitig_0_quiver_consensus_1499749_1501008 or gnl_DSMZ_unitig_0_quiver_consensus_2292460_2293506.
- Acetyl-CoA + Butyryl-CoA ⇌ CoA + 3-Oxohexanoyl-CoA in the cytosol. butanoyl-CoA:acetyl-CoA C-butanoyltransferase (EC 2.3.1.9, 2.3.1.16), encoded by gnl_DSMZ_unitig_0_quiver_consensus_1499749_1501008 or gnl_DSMZ_unitig_0_quiver_consensus_2292460_2293506.
- NAD + (S)-Hydroxyhexanoyl-CoA ⇌ H+ + NADH + 3-Oxohexanoyl-CoA in the cytosol. (S)-Hydroxyhexanoyl-CoA:NAD+ oxidoreductase (EC 1.1.1.35), encoded by gnl_DSMZ_unitig_0_quiver_consensus_3280824_3278668 or gnl_DSMZ_unitig_0_quiver_consensus_41899_44052.
- Acetyl-CoA + Octanoyl-CoA ⇌ CoA + 3-Oxodecanoyl-CoA in the cytosol. Octanoyl-CoA:acetyl-CoA C-acyltransferase (EC 2.3.1.9, 2.3.1.16), encoded by gnl_DSMZ_unitig_0_quiver_consensus_1499749_1501008 or gnl_DSMZ_unitig_0_quiver_consensus_2292460_2293506.
- NAD + (S)-Hydroxydecanoyl-CoA ⇌ H+ + NADH + 3-Oxodecanoyl-CoA in the cytosol. (S)-Hydroxydecanoyl-CoA:NAD+ oxidoreductase (EC 1.1.1.35), encoded by gnl_DSMZ_unitig_0_quiver_consensus_3280824_3278668 or gnl_DSMZ_unitig_0_quiver_consensus_41899_44052.
- Acetyl-CoA + Myristoyl-CoA ⇌ CoA + 3-Oxopalmitoyl-CoA in the cytosol. myristoyl-CoA:acetylCoA C-myristoyltransferase (EC 2.3.1.9, 2.3.1.16), encoded by gnl_DSMZ_unitig_0_quiver_consensus_1499749_1501008 or gnl_DSMZ_unitig_0_quiver_consensus_2292460_2293506.
- NAD + (S)-3-Hydroxyhexadecanoyl-CoA ⇌ H+ + NADH + 3-Oxopalmitoyl-CoA in the cytosol. (S)-3-Hydroxyhexadecanoyl-CoA:NAD+ oxidoreductase (EC 1.1.1.35), encoded by gnl_DSMZ_unitig_0_quiver_consensus_3280824_3278668 or gnl_DSMZ_unitig_0_quiver_consensus_41899_44052.
- Acetyl-CoA + Decanoyl-CoA ⇌ CoA + 3-Oxododecanoyl-CoA in the cytosol. Decanoyl-CoA:acetyl-CoA C-acyltransferase (EC 2.3.1.9, 2.3.1.16), encoded by gnl_DSMZ_unitig_0_quiver_consensus_1499749_1501008 or gnl_DSMZ_unitig_0_quiver_consensus_2292460_2293506.
- NAD + (S)-3-Hydroxydodecanoyl-CoA ⇌ H+ + NADH + 3-Oxododecanoyl-CoA in the cytosol. (S)-3-Hydroxydodecanoyl-CoA:NAD+ oxidoreductase (EC 1.1.1.35), encoded by gnl_DSMZ_unitig_0_quiver_consensus_3280824_3278668 or gnl_DSMZ_unitig_0_quiver_consensus_41899_44052.
- Acetyl-CoA + Hexanoyl-CoA ⇌ CoA + 3-Oxooctanoyl-CoA in the cytosol. Hexanoyl-CoA:acetyl-CoA C-acyltransferase (EC 2.3.1.9, 2.3.1.16), encoded by gnl_DSMZ_unitig_0_quiver_consensus_1499749_1501008 or gnl_DSMZ_unitig_0_quiver_consensus_2292460_2293506.
- NAD + (S)-Hydroxyoctanoyl-CoA ⇌ H+ + NADH + 3-Oxooctanoyl-CoA in the cytosol. (S)-Hydroxyoctanoyl-CoA:NAD+ oxidoreductase (EC 1.1.1.35), encoded by gnl_DSMZ_unitig_0_quiver_consensus_3280824_3278668 or gnl_DSMZ_unitig_0_quiver_consensus_41899_44052.
- CoA + Benzoyl acetyl-CoA ⇌ H+ + Acetyl-CoA + Benzoyl-CoA in the cytosol. rxn03796 (EC 2.3.1.9, 2.3.1.16), encoded by gnl_DSMZ_unitig_0_quiver_consensus_1499749_1501008 or gnl_DSMZ_unitig_0_quiver_consensus_2292460_2293506.
- Acetyl-CoA + Acyl-CoA ⇌ CoA + 3-Oxoacyl-CoA in the cytosol. Acyl-CoA:acetyl-CoA C-acyltransferase (EC 2.3.1.9, 2.3.1.16), encoded by gnl_DSMZ_unitig_0_quiver_consensus_1499749_1501008 or gnl_DSMZ_unitig_0_quiver_consensus_2292460_2293506.
- NAD + (S)-3-Hydroxyacyl-CoA ⇌ H+ + NADH + 3-Oxoacyl-CoA in the cytosol. (3S)-3-Hydroxyacyl-CoA:NAD+ oxidoreductase (EC 1.1.1.35), encoded by gnl_DSMZ_unitig_0_quiver_consensus_3280824_3278668 or gnl_DSMZ_unitig_0_quiver_consensus_41899_44052.
- Acetyl-CoA + Lauroyl-CoA ⇌ CoA + 3-Oxotetradecanoyl-CoA in the cytosol. Lauroyl-CoA:acetyl-CoA C-acyltransferase (EC 2.3.1.9, 2.3.1.16), encoded by gnl_DSMZ_unitig_0_quiver_consensus_1499749_1501008 or gnl_DSMZ_unitig_0_quiver_consensus_2292460_2293506.
- H+ + NADH + 3-Oxotetradecanoyl-CoA → NAD + (S)-3-Hydroxytetradecanoyl-CoA in the cytosol. (S)-3-Hydroxytetradecanoyl-CoA:NAD+ oxidoreductase (EC 1.1.1.35), encoded by gnl_DSMZ_unitig_0_quiver_consensus_3280824_3278668 or gnl_DSMZ_unitig_0_quiver_consensus_41899_44052.
- (S)-3-Hydroxytetradecanoyl-CoA ⇌ H2O + (2E)-Tetradecenoyl-CoA in the cytosol. (S)-3-Hydroxytetradecanoyl-CoA hydro-lyase (EC 4.2.1.17), encoded by gnl_DSMZ_unitig_0_quiver_consensus_3280824_3278668 or gnl_DSMZ_unitig_0_quiver_consensus_41899_44052.
- Acetyl-CoA + OPC6-CoA ⇌ CoA + 3-Oxo-OPC8-CoA in the cytosol. rxn07681 (EC 2.3.1.9, 2.3.1.16), encoded by gnl_DSMZ_unitig_0_quiver_consensus_1499749_1501008 or gnl_DSMZ_unitig_0_quiver_consensus_2292460_2293506.
- NAD + 3-Hydroxy-OPC8-CoA ⇌ H+ + NADH + 3-Oxo-OPC8-CoA in the cytosol. rxn07680 (EC 1.1.1.35), encoded by gnl_DSMZ_unitig_0_quiver_consensus_3280824_3278668 or gnl_DSMZ_unitig_0_quiver_consensus_41899_44052.
- Acetyl-CoA + OPC4-CoA ⇌ CoA + 3-Oxo-OPC6-CoA in the cytosol. rxn07685 (EC 2.3.1.9, 2.3.1.16), encoded by gnl_DSMZ_unitig_0_quiver_consensus_1499749_1501008 or gnl_DSMZ_unitig_0_quiver_consensus_2292460_2293506.
- NAD + 3-Hydroxy-OPC6-CoA ⇌ H+ + NADH + 3-Oxo-OPC6-CoA in the cytosol. rxn07684 (EC 1.1.1.35), encoded by gnl_DSMZ_unitig_0_quiver_consensus_3280824_3278668 or gnl_DSMZ_unitig_0_quiver_consensus_41899_44052.
- Acetyl-CoA + (+)-7-Isojasmonic acid CoA ⇌ CoA + 3-Oxo-OPC4-CoA in the cytosol. rxn07689 (EC 2.3.1.9, 2.3.1.16), encoded by gnl_DSMZ_unitig_0_quiver_consensus_1499749_1501008 or gnl_DSMZ_unitig_0_quiver_consensus_2292460_2293506.
- NAD + 3-Hydroxy-OPC4-CoA ⇌ H+ + NADH + 3-Oxo-OPC4-CoA in the cytosol. rxn07688 (EC 1.1.1.35), encoded by gnl_DSMZ_unitig_0_quiver_consensus_3280824_3278668 or gnl_DSMZ_unitig_0_quiver_consensus_41899_44052.
- Acetyl-CoA + (4Z,7Z,10Z,13Z,16Z,19Z)-Docosahexaenoyl-CoA ⇌ CoA + (6Z,9Z,12Z,15Z,18Z,21Z)-3-Oxotetracosahexa-6,9,12,15,18,21-enoyl-CoA in the cytosol. rxn07727 (EC 2.3.1.9, 2.3.1.16), encoded by gnl_DSMZ_unitig_0_quiver_consensus_1499749_1501008 or gnl_DSMZ_unitig_0_quiver_consensus_2292460_2293506.
- Acetyl-CoA + (4Z,7Z,10Z,13Z,16Z)-Docosapentaenoyl-CoA ⇌ CoA + (6Z,9Z,12Z,15Z,18Z)-3-Oxotetracosapenta-6,9,12,15,18-enoyl-CoA in the cytosol. rxn07743 (EC 2.3.1.9, 2.3.1.16), encoded by gnl_DSMZ_unitig_0_quiver_consensus_1499749_1501008 or gnl_DSMZ_unitig_0_quiver_consensus_2292460_2293506.
- CoA + 7-Methyl-3-oxo-6-octenoyl-CoA ⇌ Acetyl-CoA + 5-Methylhex-4-enoyl-CoA in the cytosol. 7-methyl-3-oxo-6-octenoyl-CoA:acetyl-CoA C-acyltransferase (EC 2.3.1.9, 2.3.1.16), encoded by gnl_DSMZ_unitig_0_quiver_consensus_1499749_1501008 or gnl_DSMZ_unitig_0_quiver_consensus_2292460_2293506.
- CoA + 5-Methyl-3-oxo-4-hexenoyl-CoA ⇌ H+ + Acetyl-CoA + Dimethylacryloyl-CoA in the cytosol. 3-methylcrotonyl-CoA:acetyl-CoA C-acyltransferase (EC 2.3.1.9, 2.3.1.16), encoded by gnl_DSMZ_unitig_0_quiver_consensus_1499749_1501008 or gnl_DSMZ_unitig_0_quiver_consensus_2292460_2293506.
- 3-Hydroxyisovaleryl-CoA ⇌ H2O + H+ + Dimethylacryloyl-CoA in the cytosol. 3-Hydroxyisopentyl-CoA hydro-lyase (EC 4.2.1.17), encoded by gnl_DSMZ_unitig_0_quiver_consensus_3280824_3278668 or gnl_DSMZ_unitig_0_quiver_consensus_41899_44052.
- NAD + (S)-3-Hydroxybutyryl-CoA ⇌ H+ + NADH + Acetoacetyl-CoA in the cytosol. (S)-3-Hydroxybutanoyl-CoA:NAD+ oxidoreductase (EC 1.1.1.35), encoded by gnl_DSMZ_unitig_0_quiver_consensus_3280824_3278668 or gnl_DSMZ_unitig_0_quiver_consensus_41899_44052.
- 3-Hydroxypropanoyl-CoA ⇌ H2O + Acrylyl-CoA in the cytosol. 3-Hydroxypropionyl-CoA hydro-lyase (EC 4.2.1.17), encoded by gnl_DSMZ_unitig_0_quiver_consensus_3280824_3278668 or gnl_DSMZ_unitig_0_quiver_consensus_41899_44052 or gnl_DSMZ_unitig_0_quiver_consensus_708447_707575.
- (S)-3-Hydroxydodecanoyl-CoA ⇌ H2O + (2E)-Dodecenoyl-CoA in the cytosol. (S)-3-Hydroxydodecanoyl-CoA hydro-lyase (EC 4.2.1.17), encoded by gnl_DSMZ_unitig_0_quiver_consensus_3280824_3278668 or gnl_DSMZ_unitig_0_quiver_consensus_41899_44052.
- 2-methyl-3-hydroxy-butyryl-CoA ⇌ H2O + Tiglyl-CoA in the cytosol. (2S,3S)-3-Hydroxy-2-methylbutanoyl-CoA hydro-liase (EC 4.2.1.17), encoded by gnl_DSMZ_unitig_0_quiver_consensus_3280824_3278668 or gnl_DSMZ_unitig_0_quiver_consensus_41899_44052.
- H2O + H+ + Tiglyl-CoA ⇌ 3-Hydroxy-2-methyl-butyryl-CoA in the cytosol. Enoyl-CoA-hydratase-1 (EC 4.2.1.17), encoded by gnl_DSMZ_unitig_0_quiver_consensus_3280824_3278668 or gnl_DSMZ_unitig_0_quiver_consensus_41899_44052.
- H2O + Methacrylyl-CoA ⇌ (S)-3-Hydroxyisobutyryl-CoA in the cytosol. (S)-3-Hydroxyisobutyryl-CoA hydro-lyase (EC 4.2.1.17), encoded by gnl_DSMZ_unitig_0_quiver_consensus_3280824_3278668 or gnl_DSMZ_unitig_0_quiver_consensus_41899_44052.
- (S)-3-Hydroxyhexadecanoyl-CoA ⇌ H2O + (2E)-Hexadecenoyl-CoA in the cytosol. (S)-3-Hydroxyhexadecanoyl-CoA hydro-lyase (EC 4.2.1.17), encoded by gnl_DSMZ_unitig_0_quiver_consensus_3280824_3278668 or gnl_DSMZ_unitig_0_quiver_consensus_41899_44052.
- (S)-Hydroxydecanoyl-CoA ⇌ H2O + (2E)-Decenoyl-CoA in the cytosol. (S)-Hydroxydecanoyl-CoA hydro-lyase (EC 4.2.1.17), encoded by gnl_DSMZ_unitig_0_quiver_consensus_3280824_3278668 or gnl_DSMZ_unitig_0_quiver_consensus_41899_44052.
- (S)-Hydroxyoctanoyl-CoA ⇌ H2O + (2E)-Octenoyl-CoA in the cytosol. (S)-Hydroxyoctanoyl-CoA hydro-lyase (EC 4.2.1.17), encoded by gnl_DSMZ_unitig_0_quiver_consensus_3280824_3278668 or gnl_DSMZ_unitig_0_quiver_consensus_41899_44052.
- (S)-Hydroxyhexanoyl-CoA ⇌ H2O + (2E)-Hexenoyl-CoA in the cytosol. (S)-Hydroxyhexanoyl-CoA hydro-lyase (EC 4.2.1.17), encoded by gnl_DSMZ_unitig_0_quiver_consensus_3280824_3278668 or gnl_DSMZ_unitig_0_quiver_consensus_41899_44052.
- NAD + 3alpha,7alpha,24-Trihydroxy-5beta-cholestanoyl-CoA ⇌ H+ + NADH + 3alpha,7alpha-Dihydroxy-5beta-24-oxocholestanoyl-CoA in the cytosol. 3alpha,7alpha,24-trihydroxy-5beta-cholestanoyl-CoA:NAD+ oxidoreductase (EC 1.1.1.35), encoded by gnl_DSMZ_unitig_0_quiver_consensus_3280824_3278668 or gnl_DSMZ_unitig_0_quiver_consensus_41899_44052.
- CoA + 3alpha,7alpha-Dihydroxy-5beta-24-oxocholestanoyl-CoA → Propionyl-CoA + Chenodeoxyglycocholoyl-CoA in the cytosol. acetyl-CoA C-acyltransferase, putative / 3-ketoacyl-CoA thiolase, putative (EC 2.3.1.9, 2.3.1.16), encoded by gnl_DSMZ_unitig_0_quiver_consensus_1499749_1501008 or gnl_DSMZ_unitig_0_quiver_consensus_2292460_2293506.
- NAD + 3alpha,7alpha,12alpha,24-Tetrahydroxy-5beta-cholestanoyl-CoA ⇌ H+ + NADH + 3alpha,7alpha,12alpha-Trihydroxy-5beta-24-oxocholestanoyl-CoA in the cytosol. 3alpha,7alpha,12alpha,24-tetrahydroxy-5beta-cholestanoyl-CoA:NAD+ oxidoreductase (EC 1.1.1.35), encoded by gnl_DSMZ_unitig_0_quiver_consensus_3280824_3278668 or gnl_DSMZ_unitig_0_quiver_consensus_41899_44052.
- NAD + (24R,25R)-3alpha,7alpha,12alpha,24-Tetrahydroxy-5beta-cholestan-26- oyl-CoA ⇌ H+ + NADH + 3alpha,7alpha,12alpha-Trihydroxy-5beta-24-oxocholestanoyl-CoA in the cytosol. 3alpha,7alpha,12alpha,24-tetrahydroxy-5beta-cholestanoyl-CoA:NAD+ oxidoreductase (EC 1.1.1.35), encoded by gnl_DSMZ_unitig_0_quiver_consensus_3280824_3278668 or gnl_DSMZ_unitig_0_quiver_consensus_41899_44052.
- NAD + (Hydroxymethylphenyl)succinyl-CoA ⇌ H+ + NADH + Benzoylsuccinyl-CoA in the cytosol. (3S)-3-Hydroxyacyl-CoA:NAD+ oxidoreductase (EC 1.1.1.35), encoded by gnl_DSMZ_unitig_0_quiver_consensus_3280824_3278668 or gnl_DSMZ_unitig_0_quiver_consensus_41899_44052.
- H2O + cis-2-Methyl-5-isopropylhexa-2,5-dienoyl-CoA ⇌ 3-Hydroxy-2,6-dimethyl-5-methylene-heptanoyl-CoA in the cytosol. cis-2-Methyl-5-isopropylhexa-2,5-dienoyl-CoA hydro-lyase (EC 4.2.1.17), encoded by gnl_DSMZ_unitig_0_quiver_consensus_3280824_3278668 or gnl_DSMZ_unitig_0_quiver_consensus_41899_44052.
- H2O + trans-2-Methyl-5-isopropylhexa-2,5-dienoyl-CoA ⇌ 3-Hydroxy-2,6-dimethyl-5-methylene-heptanoyl-CoA in the cytosol. trans-2-Methyl-5-isopropylhexa-2,5-dienoyl-CoA hydro-lyase (EC 4.2.1.17), encoded by gnl_DSMZ_unitig_0_quiver_consensus_3280824_3278668 or gnl_DSMZ_unitig_0_quiver_consensus_41899_44052.
- H+ + NADH + 3-Oxoadipyl-CoA → NAD + (3S)-3-Hydroxyadipyl-CoA in the cytosol. (S)-3-hydroxyacyl-CoA:NAD+ oxidoreductase (EC 1.1.1.35), encoded by gnl_DSMZ_unitig_0_quiver_consensus_3280824_3278668 or gnl_DSMZ_unitig_0_quiver_consensus_41899_44052.
- H2O + 5-Carboxy-2-pentenoyl-CoA ⇌ H+ + (3S)-3-Hydroxyadipyl-CoA in the cytosol. (3S)-3-hydroxyacyl-CoA hydro-lyase (EC 4.2.1.17), encoded by gnl_DSMZ_unitig_0_quiver_consensus_3280824_3278668 or gnl_DSMZ_unitig_0_quiver_consensus_41899_44052.
- (S)-3-Hydroxyacyl-CoA ⇌ H2O + trans-2-Enoyl-CoA in the cytosol. (3S)-3-Hydroxyacyl-CoA hydro-lyase (EC 4.2.1.17), encoded by gnl_DSMZ_unitig_0_quiver_consensus_3280824_3278668 or gnl_DSMZ_unitig_0_quiver_consensus_41899_44052.
- (R)-3-Hydroxyacyl-CoA ⇌ H2O + cis-2,3-Dehydroacyl-CoA in the cytosol. (3R)-3-Hydroxyacyl-CoA hydro-lyase (EC 4.2.1.17), encoded by gnl_DSMZ_unitig_0_quiver_consensus_3280824_3278668 or gnl_DSMZ_unitig_0_quiver_consensus_41899_44052.
- 3-Hydroxy-OPC8-CoA ⇌ H2O + trans-2-Enoyl-OPC8-CoA in the cytosol. rxn07679 (EC 4.2.1.17), encoded by gnl_DSMZ_unitig_0_quiver_consensus_3280824_3278668 or gnl_DSMZ_unitig_0_quiver_consensus_41899_44052.
- 3-Hydroxy-OPC6-CoA ⇌ H2O + trans-2-Enoyl-OPC6-CoA in the cytosol. rxn07683 (EC 4.2.1.17), encoded by gnl_DSMZ_unitig_0_quiver_consensus_3280824_3278668 or gnl_DSMZ_unitig_0_quiver_consensus_41899_44052.
- 3-Hydroxy-OPC4-CoA ⇌ H2O + trans-2-Enoyl-OPC4-CoA in the cytosol. rxn07687 (EC 4.2.1.17), encoded by gnl_DSMZ_unitig_0_quiver_consensus_3280824_3278668 or gnl_DSMZ_unitig_0_quiver_consensus_41899_44052.
- H2O + (2E)-5-Methylhexa-2,4-dienoyl-CoA ⇌ 3-Hydroxy-5-methylhex-4-enoyl-CoA in the cytosol. 3-hydroxy-5-methylhex-4-enoyl-CoA hydro-lyase (EC 4.2.1.17), encoded by gnl_DSMZ_unitig_0_quiver_consensus_3280824_3278668 or gnl_DSMZ_unitig_0_quiver_consensus_41899_44052.
- NAD + 3-Hydroxy-5-methylhex-4-enoyl-CoA ⇌ H+ + NADH + 5-Methyl-3-oxo-4-hexenoyl-CoA in the cytosol. 3-hydroxy-5-methylhex-4-enoyl-CoA:NAD+ oxidoreductase (EC 1.1.1.35), encoded by gnl_DSMZ_unitig_0_quiver_consensus_3280824_3278668 or gnl_DSMZ_unitig_0_quiver_consensus_41899_44052.
- (S)-3-Hydroxyoctadecanoyl-CoA ⇌ H2O + (2E)-Octadecenoyl-CoA in the cytosol. 3-hydroxyacyl-CoA dehydratase (3-hydroxyoctadecanoyl-CoA) (EC 4.2.1.17), encoded by gnl_DSMZ_unitig_0_quiver_consensus_3280824_3278668 or gnl_DSMZ_unitig_0_quiver_consensus_41899_44052.
- NAD + (S)-3-Hydroxyoctadecanoyl-CoA → H+ + NADH + 3-Oxostearoyl-CoA in the cytosol. 3-hydroxyacyl-CoA dehydrogenase (3-oxooctadecanoyl-CoA) (EC 1.1.1.35), encoded by gnl_DSMZ_unitig_0_quiver_consensus_3280824_3278668 or gnl_DSMZ_unitig_0_quiver_consensus_41899_44052.
- CoA + 3-Oxostearoyl-CoA → H+ + Acetyl-CoA + Palmitoyl-CoA in the cytosol. 3-ketoacyl-CoA thiolase (EC 2.3.1.9, 2.3.1.16), encoded by gnl_DSMZ_unitig_0_quiver_consensus_1499749_1501008 or gnl_DSMZ_unitig_0_quiver_consensus_2292460_2293506.
- O2 + Palmitoyl-CoA → H2O2 + (2E)-Hexadecenoyl-CoA in the cytosol. acyl-CoA oxidase (hexadecanoyl-CoA), peroxisomal (EC 1.3.3.6), encoded by gnl_DSMZ_unitig_0_quiver_consensus_1495936_1494068 or gnl_DSMZ_unitig_0_quiver_consensus_2676364_2675207.
- H+ + O2 + strcoa → H2O2 + (2E)-Octadecenoyl-CoA in the cytosol. acyl-CoA oxidase (octadecanoyl-CoA), peroxisomal (EC 1.3.3.6), encoded by gnl_DSMZ_unitig_0_quiver_consensus_1495936_1494068 or gnl_DSMZ_unitig_0_quiver_consensus_2676364_2675207.
- O2 + Myristoyl-CoA → H2O2 + (2E)-Tetradecenoyl-CoA in the cytosol. acyl-CoA oxidase (EC 1.3.3.6), encoded by gnl_DSMZ_unitig_0_quiver_consensus_1495936_1494068 or gnl_DSMZ_unitig_0_quiver_consensus_2676364_2675207.
- O2 + Lauroyl-CoA → H2O2 + (2E)-Dodecenoyl-CoA in the cytosol. acyl-CoA oxidase (dodecanoyl-CoA), peroxisomal (EC 1.3.3.6), encoded by gnl_DSMZ_unitig_0_quiver_consensus_1495936_1494068 or gnl_DSMZ_unitig_0_quiver_consensus_2676364_2675207.
- O2 + Decanoyl-CoA → H2O2 + (2E)-Decenoyl-CoA in the cytosol. acyl-CoA oxidase (decanoyl-CoA), peroxisomal (EC 1.3.3.6), encoded by gnl_DSMZ_unitig_0_quiver_consensus_1495936_1494068 or gnl_DSMZ_unitig_0_quiver_consensus_2676364_2675207.
- H2O + H+ + Methacrylyl-CoA ⇌ 3-Hydroxyisobutyryl-CoA in the cytosol. Enoyl-CoA hydratase (EC 4.2.1.17), encoded by gnl_DSMZ_unitig_0_quiver_consensus_3280824_3278668 or gnl_DSMZ_unitig_0_quiver_consensus_41899_44052.
- NAD + (2R)-3-hydroxy-2-methylpropanoate ⇌ H+ + NADH + (2S)-2-methyl-3-oxopropanoate in the cytosol. 3-Hydroxy-2-methylpropanoate:NAD+ oxidoreductase (EC 1.1.1.35), encoded by gnl_DSMZ_unitig_0_quiver_consensus_3280824_3278668 or gnl_DSMZ_unitig_0_quiver_consensus_41899_44052.

Genes: gnl_DSMZ_unitig_0_quiver_consensus_1499749_1501008, gnl_DSMZ_unitig_0_quiver_consensus_2292460_2293506, gnl_DSMZ_unitig_0_quiver_consensus_3280824_3278668, gnl_DSMZ_unitig_0_quiver_consensus_41899_44052, gnl_DSMZ_unitig_0_quiver_consensus_708447_707575, gnl_DSMZ_unitig_0_quiver_consensus_1495936_1494068, gnl_DSMZ_unitig_0_quiver_consensus_2676364_2675207

Subsystem: fatty acid beta-oxidation VI (peroxisome)